One subsystem of Spirodela_polyrhiza_SEED_model (dengxiao01/model_contorl), a genome-scale metabolic model of Spirodela polyrhiza: 15 reactions and 17 genes.
The model file names no subsystems; reactions are grouped by the subsystem or pathway that their identifiers have in BiGG, VMH, KEGG or MetaCyc, so a group may be only a fragment of its pathway.

1. hydrogen-peroxide:hydrogen-peroxide oxidoreductase, EC 1.11.1.21, 1.11.1.6
   2 H2O2 -> 2 H2O + O2  (cytosol_0)
   Genes: Spipo11G0046100 or Spipo17G0032400

2. hydrogen-peroxide:hydrogen-peroxide oxidoreductase, EC 1.11.1.21, 1.11.1.6
   2 H2O2 -> 2 H2O + O2  (peroxisome_0)
   Genes: Spipo11G0046100 or Spipo17G0032400

3. Glycolate oxygen 2 oxidoreductase x0, EC 1.1.3.15
   O2 + Glycolate -> H2O2 + Glyoxalate  (peroxisome_0)
   Genes: Spipo8G0028600 or Spipo5G0038100 or Spipo0G0033400

4. isocitrate glyoxylate lyase succinate forming x0, EC 4.1.3.1
   D-threo-Isocitric acid <-> Succinate + Glyoxalate  (peroxisome_0)
   Genes: Spipo7G0014200

5. Formate:NAD+ oxidoreductase, EC 1.17.1.9, 1.2.1.2
   NAD + Formate -> NADH + CO2  (cytosol_0)
   Genes: Spipo18G0020700

6. Formate:NAD+ oxidoreductase, EC 1.17.1.9, 1.2.1.2
   NAD + Formate -> NADH + CO2  (mitochondria_0)
   Genes: Spipo18G0020700

7. glycine synthase, EC 1.4.4.2, 1.8.1.4, 2.1.2.10
   NAD + Glycine + Tetrahydrofolate -> NADH + CO2 + NH3 + 5-10-Methylenetetrahydrofolate  (mitochondria_0)
   Genes: Spipo14G0048100 or Spipo6G0029900 or Spipo8G0036800 or (Spipo0G0039000 or Spipo17G0001600)

8. glycolaldehyde:NAD+ oxidoreductase, EC 1.2.1.21
   H2O + NAD + Glycolaldehyde <-> NADH + 2 H+ + Glycolate  (cytosol_0)
   Genes: unknown gene

9. 2-Phosphoglycolate phosphohydrolase, EC 3.1.3.18
   H2O + 2-Phosphoglycolate <-> Phosphate + Glycolate  (cytosol_0)
   Genes: Spipo25G0019300 or Spipo13G0020200

10. 2-Phosphoglycolate phosphohydrolase, EC 3.1.3.18
   H2O + 2-Phosphoglycolate <-> Phosphate + Glycolate  (nucleus_0)
   Genes: Spipo25G0019300 or Spipo13G0020200

11. D Ribulose 1 5 bisphosphate oxygenase d0, EC 4.1.1.-, 4.1.1.39
   O2 + D-Ribulose 1,5-bisphosphate -> 2 H+ + 3-Phosphoglycerate + 2-Phosphoglycolate  (stroma_0)
   Genes: Spipo0G0168300 or (Spipo30G0009500 or Spipo14G0042700)

12. 2-Phosphoglycolate phosphohydrolase, EC 3.1.3.18
   H2O + 2-Phosphoglycolate <-> Phosphate + Glycolate  (stroma_0)
   Genes: Spipo25G0019300 or Spipo13G0020200

13. Glycolate oxygen 2 oxidoreductase d0, EC 1.1.3.15
   O2 + Glycolate -> H2O2 + Glyoxalate  (stroma_0)
   Genes: Spipo8G0028600 or Spipo5G0038100 or Spipo0G0033400

14. D Ribulose 1 5 bisphosphate oxygenase x0, EC 4.1.1.-, 4.1.1.39
   O2 + D-Ribulose 1,5-bisphosphate -> 2 H+ + 3-Phosphoglycerate + 2-Phosphoglycolate  (peroxisome_0)
   Genes: Spipo30G0009500 or Spipo14G0042700

15. isocitrate glyoxylate lyase succinate forming, EC 4.1.3.1
   D-threo-Isocitric acid <-> Succinate + Glyoxalate  (cytosol_0)
   Genes: Spipo7G0014200

Subsystem: Glyoxylate and dicarboxylate metabolism